One subsystem of . (ModelSEED/MicrobiomeNotebooks), a genome-scale metabolic model of Granulicatella adiacens ATCC 49175: 49 reactions and 23 genes.
The model file names no subsystems; reactions are grouped by the subsystem or pathway that their identifiers have in BiGG, VMH, KEGG or MetaCyc, so a group may be only a fragment of its pathway.

reaction | equation | compartment | EC | gene rule | PMID
ATP:CMP phosphotransferase | ATP + CMP + H+ <=> ADP + CDP | cytosol | 2.7.4.14, 2.7.4.25 | DELAEA_05590 | -
2'-Deoxycytidine diphosphate:oxidized-thioredoxin 2'-oxidoreductase | CDP + trdrd => H2O + dCDP + trdox | cytosol | 1.17.4.1 | (DELAEA_06215 and DELAEA_06220) or DELAEA_06225 or DELAEA_06755 | -
ATP:dCMP phosphotransferase | ATP + H+ + dCMP <=> ADP + dCDP | cytosol | 2.7.4.14, 2.7.4.25 | DELAEA_05590 | -
dCTP:cytidine 5'-phosphotransferase | dCTP + Cytidine <=> CMP + H+ + dCDP | cytosol | 2.7.1.48 | DELAEA_03770 | -
dCTP:uridine 5'-phosphotransferase | Uridine + dCTP <=> H+ + UMP + dCDP | cytosol | 2.7.1.48 | DELAEA_03770 | -
dATP:uridine 5'-phosphotransferase | dATP + Uridine <=> H+ + UMP + dADP | cytosol | 2.7.1.48 | DELAEA_03770 | -
dGTP:uridine 5'-phosphotransferase | dGTP + Uridine <=> H+ + UMP + dGDP | cytosol | 2.7.1.48 | DELAEA_03770 | -
ATP:UMP phosphotransferase | ATP + H+ + UMP <=> ADP + UDP | cytosol | 2.7.4.14, 2.7.4.22, 2.7.4.4 | DELAEA_05000 | -
dUTP:uridine 5'-phosphotransferase | Uridine + dUTP <=> H+ + UMP + dUDP | cytosol | 2.7.1.48 | DELAEA_03770 | -
ITP:uridine 5'-phosphotransferase | ITP + Uridine <=> H+ + IDP + UMP | cytosol | 2.7.1.48 | DELAEA_03770 | -
ITP:cytidine 5'-phosphotransferase | ITP + Cytidine <=> CMP + H+ + IDP | cytosol | 2.7.1.48 | DELAEA_03770 | -
dUTP:cytidine 5'-phosphotransferase | dUTP + Cytidine <=> CMP + H+ + dUDP | cytosol | 2.7.1.48 | DELAEA_03770 | -
ATP:dUMP phosphotransferase | ATP + H+ + dUMP <=> ADP + dUDP | cytosol | 2.7.4.4, 2.7.4.9 | DELAEA_02445 | -
dGTP:cytidine 5'-phosphotransferase | dGTP + Cytidine <=> CMP + H+ + dGDP | cytosol | 2.7.1.48 | DELAEA_03770 | -
dATP:cytidine 5'-phosphotransferase | dATP + Cytidine <=> CMP + H+ + dADP | cytosol | 2.7.1.48 | DELAEA_03770 | -
NADPH:oxidized-thioredoxin oxidoreductase | NADPH + H+ + trdox <=> NADP + trdrd | cytosol | 1.6.4.5, 1.8.1.9 | DELAEA_02550 or DELAEA_07305 | -
2'-Deoxyuridine 5'-triphosphate:oxydized-thioredoxin 2'-oxidoreductase | CTP + trdrd => H2O + dCTP + trdox | cytosol | 1.17.4.2 | DELAEA_07660 | -
2'-Deoxyuridine 5'-triphosphate:oxydized-thioredoxin 2'-oxidoreductase | UTP + trdrd => H2O + dUTP + trdox | cytosol | 1.17.4.2 | DELAEA_07660 | -
dUTP nucleotidohydrolase | H2O + dUTP => PPi + 2 H+ + dUMP | cytosol | 3.6.1.19, 3.6.1.23 | DELAEA_00435 | -
5,10-Methylenetetrahydrofolate:dUMP C-methyltransferase | 5-10-Methylenetetrahydrofolate + dUMP => dTMP + Dihydrofolate | cytosol | 2.1.1.45 | DELAEA_04090 | -
ATP:dTMP phosphotransferase | ATP + H+ + dTMP <=> ADP + dTDP | cytosol | 2.7.4.12, 2.7.4.13, 2.7.4.9 | DELAEA_02445 | -
ATP:dTDP phosphotransferase | ATP + dTDP => ADP + TTP | cytosol | 2.7.4.6 | - | -
dTTP:uridine 5'-phosphotransferase | Uridine + TTP => H+ + UMP + dTDP | cytosol | 2.7.1.48 | DELAEA_03770 | -
dTTP:cytidine 5'-phosphotransferase | TTP + Cytidine => CMP + H+ + dTDP | cytosol | 2.7.1.48 | DELAEA_03770 | -
2'-Deoxyuridine 5'-diphosphate:oxidized-thioredoxin 2'-oxidoreductase | UDP + trdrd => H2O + dUDP + trdox | cytosol | 1.17.4.1 | (DELAEA_06215 and DELAEA_06220) or DELAEA_06225 or DELAEA_06755 | -
GTP:cytidine 5'-phosphotransferase | GTP + Cytidine => GDP + CMP + H+ | cytosol | 2.7.1.-, 2.7.1.48 | DELAEA_03770 | -
2',3'-Cyclic CMP 3'-nucleotidohydrolase | H2O + 2',3'-Cyclic CMP => H+ + 3'-CMP | cytosol | 3.1.4.16 | DELAEA_08325 | -
ATP:pseudouridine 5'-phosphotransferase | ATP + Pseudouridine => ADP + H+ + Pseudouridine 5'-phosphate | cytosol | 2.7.1.83 | DELAEA_04140 | -
2',3'-Cyclic UMP 3'-nucleotidohydrolase | H2O + 2',3'-Cyclic UMP => H+ + 3'-UMP | cytosol | 3.1.4.16 | DELAEA_08325 | -
ATP:cytidine 5'-phosphotransferase | ATP + Cytidine => ADP + CMP + H+ | cytosol | 2.7.1.-, 2.7.1.213, 2.7.1.48 | DELAEA_03770 | -
ATP:thymidine 5'-phosphotransferase | ATP + Thymidine => ADP + H+ + dTMP | cytosol | 2.7.1.21 | DELAEA_02960 | -
Deoxycytidine aminohydrolase | H2O + H+ + Deoxycytidine => NH3 + Deoxyuridine | cytosol | 3.5.4.14, 3.5.4.5 | DELAEA_07910 | -
ATP:deoxyuridine 5'-phosphotransferase | ATP + Deoxyuridine => ADP + H+ + dUMP | cytosol | 2.7.1.21 | DELAEA_02960 | -
deoxyuridine:orthophosphate 2-deoxy-D-ribosyltransferase | Phosphate + Deoxyuridine <=> Uracil + deoxyribose-1-phosphate | cytosol | 2.4.2.1, 2.4.2.23, 2.4.2.3 | DELAEA_04785 or DELAEA_05635 | -
uracil hydro-lyase (adding D-ribose 5-phosphate;pseudouridine-5'-phosphate-forming) | Uracil + ribose-5-phosphate => H2O + Pseudouridine 5'-phosphate | cytosol | 3.2.-.-, 4.2.1.70 | DELAEA_04145 | -
UMP:diphosphate phospho-alpha-D-ribosyltransferase | Uracil + PRPP => PPi + H+ + UMP | cytosol | 2.4.2.9 | DELAEA_02985 and DELAEA_04900 | -
Uridine:phosphate alpha-D-ribosyltransferase | Phosphate + Uridine <=> Uracil + Ribose 1-phosphate | cytosol | 2.4.2.2, 2.4.2.3 | DELAEA_03240 | -
Cytidine aminohydrolase | H2O + H+ + Cytidine => NH3 + Uridine | cytosol | 3.5.4.5 | DELAEA_07910 | -
UTP:uridine 5'-phosphotransferase | UTP + Uridine => UDP + H+ + UMP | cytosol | 2.7.1.48 | DELAEA_03770 | -
GTP:uridine 5'-phosphotransferase | GTP + Uridine => GDP + H+ + UMP | cytosol | 2.7.1.48 | DELAEA_03770 | -
ATP:uridine 5'-phosphotransferase | ATP + Uridine => ADP + H+ + UMP | cytosol | 2.7.1.48 | DELAEA_03770 | -
Carbamoyl-phosphate:L-aspartate carbamoyltransferase | Carbamoylphosphate + L-Aspartate => Phosphate + H+ + N-Carbamoyl-L-aspartate | cytosol | 2.1.3.2 | - | -
(S)-Dihydroorotate amidohydrolase | N-Carbamoyl-L-aspartate + H+ => S-Dihydroorotate + H2O | cytosol | 3.5.2.3 | - | -
(S)-dihydroorotate:fumarate oxidoreductase | O2 + S-Dihydroorotate => H2O2 + Orotate | cytosol | 1.3.3.1, 1.3.98.1 | - | -
Orotidine-5'-phosphate:diphosphate phospho-alpha-D-ribosyl-transferase | Orotate + PRPP => PPi + H+ + Orotidylic acid | cytosol | 2.4.2.10 | - | -
orotidine-5'-phosphate carboxy-lyase (UMP-forming) | Orotidylic acid + H+ => CO2 + UMP | cytosol | 4.1.1.23 | - | -
ATP:UDP phosphotransferase | ATP + UDP => ADP + UTP | cytosol | 2.7.4.6 | - | -
UTP:cytidine 5'-phosphotransferase | UTP + Cytidine => UDP + CMP + H+ | cytosol | 2.7.1.48 | DELAEA_03770 | -
UTP:L-glutamine amido-ligase (ADP-forming) | H2O + ATP + L-Glutamine + UTP => ADP + Phosphate + L-Glutamate + CTP + 2 H+ | cytosol | 6.3.4.2 | - | -

Genes: DELAEA_05590, DELAEA_03770, DELAEA_07660, DELAEA_08325, DELAEA_04140, DELAEA_02960, DELAEA_04145, DELAEA_02985, DELAEA_04900, DELAEA_03240, DELAEA_02445, DELAEA_07910, DELAEA_06215, DELAEA_06220, DELAEA_06225, DELAEA_06755, DELAEA_05000, DELAEA_04785, DELAEA_05635, DELAEA_00435, DELAEA_02550, DELAEA_07305, DELAEA_04090

Subsystem: Pyrimidine metabolism